One subsystem of Gut microbiome atlas model msp_0232, a genome-scale metabolic model of Dorea sp. CAG:317 (metagenomic species pangenome msp_0232): 24 reactions.
The model file names no subsystems; reactions are grouped by the subsystem or pathway that their identifiers have in BiGG, VMH, KEGG or MetaCyc, so a group may be only a fragment of its pathway.

- D-Serine => NH3 + Pyruvate in the cytosol. D-serine ammonia-lyase (EC 4.3.1.18), no gene assigned.
- CoA + L-2-Amino-acetoacetate => Acetyl-CoA + Glycine in the cytosol. Succinyl-CoA:glycine C-succinyl-transferase(decarboxylating) (EC 2.3.1.29, 2.3.1.37), no gene assigned.
- Glycine + Acetaldehyde => L-Threonine in the cytosol. L-Threonine acetaldehyde-lyase (EC 4.1.2.5), no gene assigned.
- L-Threonine => NH3 + 2-Oxobutyrate in the cytosol. L-threonine ammonia-lyase (EC 4.3.1.19), no gene assigned.
- H2O + Cystathionine <=> NH3 + L-Cysteine + 2-Oxobutyrate in the cytosol. L-Cystathionine Lysteine-lyase (deaminating) (EC 4.4.1.1), no gene assigned.
- H2O + Glycine + 5-10-Methylenetetrahydrofolate <=> L-Serine + Tetrahydrofolate in the cytosol. 5,10-Methylenetetrahydrofolate:glycine hydroxymethyltransferase (EC 2.1.2.1), no gene assigned.
- L-Serine => NH3 + Pyruvate in the cytosol. L-serine ammonia-lyase (EC 4.2.1.13, 4.3.1.15, 4.3.1.17, 4.3.1.19), no gene assigned.
- Tetrahydrofolate + S-Aminomethyldihydrolipoylprotein <=> NH3 + 5-10-Methylenetetrahydrofolate + Dihydrolipolprotein in the cytosol. S-aminomethyldihydrolipoylprotein:(6S)-tetrahydrofolate (EC 2.1.2.10), no gene assigned.
- NAD + Dihydrolipolprotein <=> NADH + H+ + Lipoylprotein in the cytosol. dihydrolipoylprotein:NAD+ oxidoreductase (EC 1.8.1.4), no gene assigned.
- Glycine + H+ + Lipoylprotein => CO2 + S-Aminomethyldihydrolipoylprotein in the cytosol. glycine:lipoylprotein oxidoreductase (decarboxylating and (EC 1.4.4.2), no gene assigned.
- ATP + L-Aspartate + H+ <=> ADP + 4-Phospho-L-aspartate in the cytosol. ATP:L-aspartate 4-phosphotransferase (EC 2.7.2.4), no gene assigned.
- NADP + Phosphate + L-Aspartate4-semialdehyde <=> NADPH + 4-Phospho-L-aspartate in the cytosol. L-Aspartate-4-semialdehyde:NADP+ oxidoreductase (phosphorylating) (EC 1.2.1.11), no gene assigned.
- H2O + O2 + Sarcosine => H2O2 + Glycine + Formaldehyde in the cytosol. Sarcosine:oxygen oxidoreductase (demethylating) (EC 1.5.3.1), no gene assigned.
- NADH + H+ + Hydroxypyruvate => NAD + Glycerate in the cytosol. D-Glycerate:NADP+ 2-oxidoreductase (EC 1.1.1.26, 1.1.1.29, 1.1.1.81), no gene assigned.
- NADPH + H+ + Hydroxypyruvate => NADP + Glycerate in the cytosol. D-Glycerate:NADP+ 2-oxidoreductase (EC 1.1.1.79, 1.1.1.81), no gene assigned.
- NADH + H+ + L-2-Amino-acetoacetate => NAD + L-Threonine in the cytosol. L-Threonine:NAD+ oxidoreductase (EC 1.1.1.103), no gene assigned.
- H2O + O-Phospho-L-homoserine => Phosphate + H+ + L-Threonine in the cytosol. O-Phospho-L-homoserine phospho-lyase (adding water) (EC 4.2.3.1, 4.2.99.2), no gene assigned.
- H2O + NAD + Betaine aldehyde => NADH + 2 H+ + BET in the cytosol. p-cumic alcohol:NAD+ oxidoreductase (EC 1.2.1.8), no gene assigned.
- H2O + NADP + Betaine aldehyde => NADPH + 2 H+ + BET in the cytosol. p-Cumic alcohol:NADP+ oxidoreductase (EC 1.2.1.8), no gene assigned.
- L-Allothreonine => Glycine + Acetaldehyde in the cytosol. L-Allothreonine acetaldehyde-lyase (EC 4.1.2.5), no gene assigned.
- NADH + H+ + 3-Phosphonooxypyruvate => NAD + 3-Phosphoglycerate in the cytosol. 3-Phospho-D-glycerate:NAD+ 2-oxidoreductase (EC 1.1.1.95), no gene assigned.
- 2-Oxoglutarate + phosphoserine <=> L-Glutamate + 3-Phosphonooxypyruvate in the cytosol. 3-Phosphoserine:2-oxoglutarate aminotransferase (EC 2.6.1.52), no gene assigned.
- L-Glutamate + L-Aspartate4-semialdehyde <=> 2-Oxoglutarate + L-2,4-Diaminobutyrate in the cytosol. L-2,4-diaminobutyrate:2-oxoglutarate 4-aminotransferase (EC 2.6.1.76), no gene assigned.
- H+ + L-2,4-Diaminobutyrate => CO2 + 1,3-Propanediamine in the cytosol. L-2,4-diaminobutanoate carboxy-lyase (EC 4.1.1.86), no gene assigned.

Subsystem: Glycine, serine and threonine metabolism